A KEGG organism pathway
Organism: Dehalococcoides mccartyi DCMB5 (Prokaryotes > Bacteria > Chloroflexota > Dehalococcoides)
Projected from a reference pathway through KEGG orthologs, so not all of it need apply to this organism.

Reactions
L-Leucine <=> 4-Methyl-2-oxopentanoate. L-Leucine + 2-Oxoglutarate <=> 4-Methyl-2-oxopentanoate + L-Glutamate (R01090, EC 2.6.1.42). Catalysed by branched-chain amino acid aminotransferase: dcmb_9.
L-Valine <=> 3-Methyl-2-oxobutanoic acid. L-Valine + 2-Oxoglutarate <=> 3-Methyl-2-oxobutanoic acid + L-Glutamate (R01214, EC 2.6.1.42). Catalysed by branched-chain amino acid aminotransferase: dcmb_9.
L-Isoleucine <=> (S)-3-Methyl-2-oxopentanoic acid. L-Isoleucine + 2-Oxoglutarate <=> (S)-3-Methyl-2-oxopentanoic acid + L-Glutamate (R02199, EC 2.6.1.42). Catalysed by branched-chain amino acid aminotransferase: dcmb_9.

Name of this pathway: Valine, leucine and isoleucine degradation - Dehalococcoides mccartyi DCMB5
KEGG pathway dmd00280
Class: Metabolism > Amino acid metabolism
